One subsystem of P. fluorescens SBW25 genome-scale model (Fxe/biomodels), a genome-scale metabolic model of an organism or community that the file does not name: 10 reactions.

1. L-alanine transaminase, EC 2.6.1.2
   alpha-ketoglutarate + L-alanine ⇌ L-glutamate + pyruvate  (cytoplasm)

2. alanine racemase, catabolic, EC 5.1.1.1
   L-alanine ⇌ D-alanine  (cytoplasm)

3. putative alanyl-tRNA synthetase__alanyl-tRNA synthetase, EC 6.1.1.7
   ATP + L-alanine + tRNAala → AMP + diphosphate + L-alanyl-tRNAala  (cytoplasm)

4. putative L-asparaginase__putative L-asparaginase II precursor, EC 3.5.1.1
   H2O + L-asparagine → ammonia + L-aspartate  (cytoplasm)

5. L-aspartate oxidase, EC 1.4.3.16
   H2O + L-aspartate + O2 → ammonia + H2O2 + oxaloacetate  (cytoplasm)

6. putative aspartate racemase, EC 5.1.1.13
   L-aspartate ⇌ D-aspartate  (cytoplasm)

7. aspartate ammonia-lyase, EC 4.3.1.1
   L-aspartate → ammonia + fumarate  (cytoplasm)

8. aspartyl-tRNA synthetase, EC 6.1.1.12
   ATP + L-aspartate + tRNAasp → AMP + diphosphate + L-aspartyl-tRNAasp  (cytoplasm)

9. putative asparagine synthetase, EC 6.3.1.1
   ammonia + ATP + L-aspartate → AMP + diphosphate + L-asparagine  (cytoplasm)

10. putative asparagine synthetase, EC 6.3.5.4
   ATP + H2O + L-aspartate + L-glutamine → AMP + diphosphate + L-asparagine + L-glutamate  (cytoplasm)

Subsystem: Alanine and Aspartate Metabolism